A KEGG organism pathway
Organism: Psychrobacter sp. PAMC27889 (Prokaryotes > Bacteria > other Gammaproteobacteria > Psychrobacter)
Projected from a reference pathway through KEGG orthologs, so not all of it need apply to this organism.
Only part of this genome's gene assignments is listed here.

[Reaction sequence 1]
(1) D-Ribulose 5-phosphate <=> D-Arabinose 5-phosphate. D-Arabinose 5-phosphate <=> D-Ribulose 5-phosphate (R01530, EC 5.3.1.13). Catalysed by arabinose-5-phosphate isomerase: E5677_05875.
(2) D-Arabinose 5-phosphate => 3-Deoxy-D-manno-octulosonate 8-phosphate. 3-Deoxy-D-manno-octulosonate 8-phosphate + Orthophosphate <=> Phosphoenolpyruvate + D-Arabinose 5-phosphate + H2O (R03254, EC 2.5.1.55). Catalysed by 2-dehydro-3-deoxyphosphooctonate aldolase (KDO 8-P synthase): E5677_02935.
(3) 3-Deoxy-D-manno-octulosonate 8-phosphate => 3-Deoxy-D-manno-octulosonate. 3-Deoxy-D-manno-octulosonate 8-phosphate + H2O <=> 3-Deoxy-D-manno-octulosonate + Orthophosphate (R03350, EC 3.1.3.45). Catalysed by 3-deoxy-D-manno-octulosonate 8-phosphate phosphatase (KDO 8-P phosphatase): E5677_05880.
(4) 3-Deoxy-D-manno-octulosonate => CMP-3-deoxy-D-manno-octulosonate. CTP + 3-Deoxy-D-manno-octulosonate <=> Diphosphate + CMP-3-deoxy-D-manno-octulosonate (R03351, EC 2.7.7.38). Catalysed by 3-deoxy-manno-octulosonate cytidylyltransferase (CMP-KDO synthetase): kdsB (E5677_08260).

[Reaction sequence 2]
(1) UDP-N-acetyl-alpha-D-glucosamine => UDP-2-acetamido-2,6-dideoxy-beta-L-arabino-hexos-4-ulose. UDP-N-acetyl-alpha-D-glucosamine <=> UDP-2-acetamido-2,6-dideoxy-beta-L-arabino-hexos-4-ulose + H2O (R09697, EC 4.2.1.115). Catalysed by UDP-N-acetylglucosamine 4,6-dehydratase: E5677_09755.
(2) UDP-2-acetamido-2,6-dideoxy-beta-L-arabino-hexos-4-ulose <=> UDP-2-acetamido-2,6-dideoxy-beta-L-lyxo-4-hexulose (R12553, EC 1.1.1.367). Catalysed by UDP-2-acetamido-2,6-beta-L-arabino-hexul-4-ose reductase: E5677_09750.
(3) UDP-2-acetamido-2,6-dideoxy-beta-L-lyxo-4-hexulose => UDP-2-acetamido-2,6-dideoxy-beta-L-talose. UDP-2-acetamido-2,6-dideoxy-beta-L-lyxo-4-hexulose + NADPH + H+ <=> UDP-2-acetamido-2,6-dideoxy-beta-L-talose + NADP+ (R12552, EC 1.1.1.367). Catalysed by UDP-2-acetamido-2,6-beta-L-arabino-hexul-4-ose reductase: E5677_09750.
(4) UDP-2-acetamido-2,6-dideoxy-beta-L-talose <=> UDP-N-acetyl-beta-L-fucosamine (R10676, EC 5.1.3.28). Catalysed by UDP-N-acetyl-L-fucosamine synthase: E5677_09745.

[Reaction sequence 3 (genes listed for only part of it)]
(1) UDP-N-acetyl-alpha-D-glucosamine => UDP-N-acetyl-2-amino-2-deoxy-D-glucuronate. UDP-N-acetyl-alpha-D-glucosamine + 2 NAD+ + H2O <=> UDP-N-acetyl-2-amino-2-deoxy-D-glucuronate + 2 NADH + 2 H+ (R00421, EC 1.1.1.136). Catalysed by UDP-N-acetyl-D-glucosamine/UDP-N-acetyl-D-galactosamine dehydrogenase: tviB (E5677_09795), E5677_12770.
(2) UDP-N-acetyl-2-amino-2-deoxy-D-glucuronate => UDP-2-acetamido-2-deoxy-alpha-D-ribo-hex-3-uluronate. UDP-N-acetyl-2-amino-2-deoxy-D-glucuronate + NAD+ <=> UDP-2-acetamido-2-deoxy-alpha-D-ribo-hex-3-uluronate + NADH + H+ (R10140, EC 1.1.1.335). Catalysed by UDP-N-acetyl-2-amino-2-deoxyglucuronate dehydrogenase: E5677_09790, E5677_12790.
(3) UDP-2-acetamido-2-deoxy-alpha-D-ribo-hex-3-uluronate => UDP-2-acetamido-3-amino-2,3-dideoxy-alpha-D-glucuronate. UDP-2-acetamido-2-deoxy-alpha-D-ribo-hex-3-uluronate + L-Glutamate <=> UDP-2-acetamido-3-amino-2,3-dideoxy-alpha-D-glucuronate + 2-Oxoglutarate (R10141, EC 2.6.1.98). Catalysed by UDP-2-acetamido-2-deoxy-ribo-hexuluronate aminotransferase: E5677_09780, E5677_12780.
(4) UDP-2-acetamido-3-amino-2,3-dideoxy-alpha-D-glucuronate => UDP-2,3-diacetamido-2,3-dideoxy-alpha-D-glucuronate. Acetyl-CoA + UDP-2-acetamido-3-amino-2,3-dideoxy-alpha-D-glucuronate <=> CoA + UDP-2,3-diacetamido-2,3-dideoxy-alpha-D-glucuronate (R10100, EC 2.3.1.201). Catalysed by UDP-2-acetamido-3-amino-2,3-dideoxy-glucuronate N-acetyltransferase: E5677_09785.
(5) UDP-2,3-diacetamido-2,3-dideoxy-alpha-D-glucuronate => UDP-2,3-diacetamido-2,3-dideoxy-alpha-D-mannuronate. Reaction R09600.

[Further reactions]
* UDP-glucose => UDP-glucuronate. UDP-glucose + H2O + 2 NAD+ <=> UDP-glucuronate + 2 NADH + 2 H+ (R00286, EC 1.1.1.22). Catalysed by UDPglucose 6-dehydrogenase: E5677_07680, E5677_12750.
* UDP-N-acetyl-D-galactosamine => UDP-N-acetyl-D-galactosaminuronic acid. UDP-N-acetyl-D-galactosamine + 2 NAD+ + H2O <=> UDP-N-acetyl-D-galactosaminuronic acid + 2 NADH + 2 H+ (R06894, EC 1.1.1.-). Catalysed by UDP-N-acetyl-D-glucosamine/UDP-N-acetyl-D-galactosamine dehydrogenase: tviB, E5677_12770.
* GDP-4-amino-4,6-dideoxy-alpha-D-mannose => GDP-4-acetamido-4,6-dideoxy-alpha-D-mannose. Acetyl-CoA + GDP-4-amino-4,6-dideoxy-alpha-D-mannose <=> CoA + GDP-4-acetamido-4,6-dideoxy-alpha-D-mannose (R10514, EC 2.3.1.227). Catalysed by GDP-perosamine N-acetyltransferase: E5677_09730.
* D-Glucose 1-phosphate <=> UDP-glucose. UTP + D-Glucose 1-phosphate <=> Diphosphate + UDP-glucose (R00289, EC 2.7.7.9). Catalysed by UTP--glucose-1-phosphate uridylyltransferase: E5677_12760.
* N-Acetyl-alpha-D-glucosamine 1-phosphate => UDP-N-acetyl-alpha-D-glucosamine. UTP + N-Acetyl-alpha-D-glucosamine 1-phosphate <=> Diphosphate + UDP-N-acetyl-alpha-D-glucosamine (R00416, EC 2.7.7.23). Catalysed by bifunctional UDP-N-acetylglucosamine pyrophosphorylase / glucosamine-1-phosphate N-acetyltransferase: glmU (E5677_00180).

Name of this pathway: O-Antigen nucleotide sugar biosynthesis - Psychrobacter sp. PAMC27889
KEGG pathway psyp00541
Class: Metabolism > Glycan biosynthesis and metabolism

[Modules complete in this genome]
* CMP-KDO biosynthesis, ribulose-5P => CMP-KDO (M00063)
* UDP-L-FucNAc biosynthesis, UDP-GlcNAc => UDP-L-FucNAc (M00923)
